Alginate Biosynthesis in an organism or community that the file does not name
Subsystem of Pflur_iSB1139 (auz107/DS_Lab), a genome-scale metabolic model of an organism or community that the file does not name. It holds 10 reactions and 15 genes.

1. Alginate polymerase
   alginate [cytoplasm] -> alginate [extracellular]
   Genes: 1_3EM-165 and 1_PFLU0988 and 1_PFLU0987 and 1_3EM-166 and 1_PFLU0985 and 1_PFLU0984

2. mannose-1-phosphate guanylyltransferase__GDP-mannose pyrophosphorylase / phosphomannose isomerase (bifunctional)__GDP-mannose pyrophosphorylase, EC 2.7.7.13
   alpha-D-mannose 1-phosphate + GTP -> diphosphate + GDP-D-mannose  (cytoplasm)
   Genes: 1_PFLU3664 or 1_PFLU0979 or 1_PFLU2081

3. GDP-mannose 6-dehydrogenase, EC 1.1.1.132
   GDP-D-mannose + 2 NAD+ <-> GDP-mannuronate + 2 NADH  (cytoplasm)
   Genes: 1_PFLU0990

4. Alginate polymerase
   GDP-mannuronate -> GDP + mannuronate  (cytoplasm)
   Genes: 1_3EM-165 and 1_PFLU0988 and 1_PFLU0987 and 1_3EM-166 and 1_PFLU0985 and 1_PFLU0984

5. Alginate export_DA for glycerol
   0.32 acetyl-mannuronate + 0.68 mannuronate ->  (cytoplasm)
   Genes: 1_3EM-165 and 1_PFLU0988 and 1_PFLU0987 and 1_3EM-166 and 1_PFLU0985 and 1_PFLU0984 Closed in the default model.

6. Alginate export_DA for fructose
   0.19 acetyl-mannuronate + 0.81 mannuronate ->  (cytoplasm)
   Genes: 1_3EM-165 and 1_PFLU0988 and 1_PFLU0987 and 1_3EM-166 and 1_PFLU0985 and 1_PFLU0984 Closed in the default model.

7. Alginate acetylation complex
   acetyl-CoA + mannuronate -> acetyl-mannuronate + coenzyme A  (cytoplasm)
   Genes: 1_PFLU0982 and 1_PFLU0981 and 1_PFLU0980

8. GDP-mannose mannosyl hydrolase
   GDP-D-mannose <-> GDP + mannose  (cytoplasm)
   Genes: 1_PFLU3665

9. phosphomannomutase, EC 5.4.2.8
   alpha-D-mannose 1-phosphate <-> mannose-6-phosphate  (cytoplasm)
   Genes: 1_PFLU5986

10. mannose-6-phosphate isomerase, EC 5.3.1.8
   mannose-6-phosphate <-> fructose-6-phosphate  (cytoplasm)
   Genes: 1_PFLU0979